# Polycyclic aromatic hydrocarbon degradation - Hydrogenophaga sp. PBC
KEGG pathway hyb00624
Organism: Hydrogenophaga sp. PBC (Prokaryotes > Bacteria > Betaproteobacteria > Hydrogenophaga)
Projected from a reference pathway through KEGG orthologs, so not all of it need apply to this organism.
Class: Metabolism > Xenobiotics biodegradation and metabolism

## Terephthalate degradation, terephthalate => 3,4-dihydroxybenzoate (module M00624, complete in this genome)
1. Terephthalate => (3S,4R)-3,4-Dihydroxycyclohexa-1,5-diene-1,4-dicarboxylate. Terephthalate + Oxygen + NADH + H+ <=> (3S,4R)-3,4-Dihydroxycyclohexa-1,5-diene-1,4-dicarboxylate + NAD+ (R05148, EC 1.14.12.15). Catalysed by terephthalate 1,2-dioxygenase oxygenase component alpha subunit: Q5W_19735; terephthalate 1,2-dioxygenase oxygenase component beta subunit: Q5W_19730; terephthalate 1,2-dioxygenase reductase component: Q5W_19720.
2. (3S,4R)-3,4-Dihydroxycyclohexa-1,5-diene-1,4-dicarboxylate => 3,4-Dihydroxybenzoate. (3S,4R)-3,4-Dihydroxycyclohexa-1,5-diene-1,4-dicarboxylate + NAD+ <=> 3,4-Dihydroxybenzoate + CO2 + NADH + H+ (R01633, EC 1.3.1.53). Catalysed by 1,2-dihydroxy-3,5-cyclohexadiene-1,4-dicarboxylate dehydrogenase: Q5W_19725.

## Further reactions
* Phthalate => cis-4,5-Dihydroxycyclohexa-1(6),2-diene-1,2-dicarboxylate. Phthalate + Oxygen + NADH + H+ <=> cis-4,5-Dihydroxycyclohexa-1(6),2-diene-1,2-dicarboxylate + NAD+ (R03630, EC 1.14.12.7). Catalysed by phthalate 4,5-dioxygenase: Q5W_24655, Q5W_00860, Q5W_13295.
* 3,4-Dihydroxybenzoate => 3-Carboxy-cis,cis-muconate. 3,4-Dihydroxybenzoate + Oxygen <=> 3-Carboxy-cis,cis-muconate (R01631, EC 1.13.11.3). Catalysed by protocatechuate 3,4-dioxygenase, alpha subunit: pcaG2 (Q5W_25060); protocatechuate 3,4-dioxygenase, beta subunit: Q5W_20590, Q5W_18560, pcaH2 (Q5W_25055).
* 3,4-Dihydroxybenzoate => 4-Carboxy-2-hydroxymuconate semialdehyde. 3,4-Dihydroxybenzoate + Oxygen <=> 4-Carboxy-2-hydroxymuconate semialdehyde (R01632, EC 1.13.11.8). Catalysed by protocatechuate 4,5-dioxygenase, alpha chain: Q5W_06750, Q5W_10745; protocatechuate 4,5-dioxygenase, beta chain: Q5W_06745, Q5W_10740.
* Fluorene => Fluoren-9-ol. Fluorene + Oxygen + NADH + H+ <=> Fluoren-9-ol + NAD+ + H2O (R05422, EC 1.14.12.12, 1.14.12.-). Catalysed by naphthalene 1,2-dioxygenase ferredoxin component: Q5W_18510.
* Fluorene => (+)-(3S,4R)-cis-3,4-Dihydroxy-3,4-dihydrofluorene. Fluorene + Oxygen + NADH + H+ <=> (+)-(3S,4R)-cis-3,4-Dihydroxy-3,4-dihydrofluorene + NAD+ (R05423, EC 1.14.12.12). Catalysed by naphthalene 1,2-dioxygenase ferredoxin component: Q5W_18510.
* Anthracene => Anthracene-cis-1,2-dihydrodiol. Anthracene + Oxygen + NADH + H+ <=> Anthracene-cis-1,2-dihydrodiol + NAD+ (R07704, EC 1.14.12.12). Catalysed by naphthalene 1,2-dioxygenase ferredoxin component: Q5W_18510.
* Benzo[a]pyrene => Benzo[a]pyrene-cis-9,10-dihydrodiol. Benzo[a]pyrene + Oxygen + NADH + H+ <=> Benzo[a]pyrene-cis-9,10-dihydrodiol + NAD+ (R09159, EC 1.14.12.12). Catalysed by naphthalene 1,2-dioxygenase ferredoxin component: Q5W_18510.

## Modules complete in this genome
* Terephthalate degradation, terephthalate => 3,4-dihydroxybenzoate (M00624)
